Pathway: Metabolic pathways - Robiginitalea biformata (part 2 of 6)
KEGG pathway rbi01100
Organism: Robiginitalea biformata (Prokaryotes > Bacteria > Bacteroidota > Robiginitalea)
The steps and any description are KEGG's general ones. This genome's genes are matched to them by orthology.

## Lysine biosynthesis, DAP aminotransferase pathway, aspartate => lysine (module M00527, complete in this genome)
6) LL-2,6-Diaminoheptanedioate <=> meso-2,6-Diaminoheptanedioate (R02735, EC 5.1.1.7). Catalysed by diaminopimelate epimerase: RB2501_16129.
7) meso-2,6-Diaminoheptanedioate <=> L-Lysine. meso-2,6-Diaminoheptanedioate <=> L-Lysine + CO2 (R00451, EC 4.1.1.20). Catalysed by diaminopimelate decarboxylase: RB2501_11367.

## Deoxyribonucleotide biosynthesis, ADP/GDP/CDP/UDP => dATP/dGTP/dCTP/dUTP (module M00053, complete in this genome)
1) ADP <=> dADP. dADP + Thioredoxin disulfide + H2O <=> Thioredoxin + ADP (R02017, EC 1.17.4.1). Catalysed by ribonucleoside-diphosphate reductase alpha chain: RB2501_05770, RB2501_12307; ribonucleoside-diphosphate reductase beta chain: RB2501_05775.
2) dADP <=> dATP. ATP + dADP <=> ADP + dATP (R01137, EC 2.7.4.6). Catalysed by nucleoside-diphosphate kinase: RB2501_01705.
3) New starting compound: GDP <=> dGDP. dGDP + Thioredoxin disulfide + H2O <=> GDP + Thioredoxin (R02019, EC 1.17.4.1). Catalysed by ribonucleoside-diphosphate reductase alpha chain: RB2501_05770, RB2501_12307; ribonucleoside-diphosphate reductase beta chain: RB2501_05775.
4) dGDP <=> dGTP. ATP + dGDP <=> ADP + dGTP (R01857, EC 2.7.4.6). Catalysed by nucleoside-diphosphate kinase: RB2501_01705.
5) New starting compound: CDP <=> dCDP. dCDP + Thioredoxin disulfide + H2O <=> Thioredoxin + CDP (R02024, EC 1.17.4.1). Catalysed by ribonucleoside-diphosphate reductase alpha chain: RB2501_05770, RB2501_12307; ribonucleoside-diphosphate reductase beta chain: RB2501_05775.
6) dCDP <=> dCTP. ATP + dCDP <=> ADP + dCTP (R02326, EC 2.7.4.6). Catalysed by nucleoside-diphosphate kinase: RB2501_01705.
7) New starting compound: UDP <=> dUDP. dUDP + Thioredoxin disulfide + H2O <=> Thioredoxin + UDP (R02018, EC 1.17.4.1). Catalysed by ribonucleoside-diphosphate reductase alpha chain: RB2501_05770, RB2501_12307; ribonucleoside-diphosphate reductase beta chain: RB2501_05775.
8) dUDP <=> dUTP. ATP + dUDP <=> ADP + dUTP (R02331, EC 2.7.4.6). Catalysed by nucleoside-diphosphate kinase: RB2501_01705.

## Gluconeogenesis, oxaloacetate => fructose-6P (module M00003, complete in this genome)
1) Oxaloacetate <=> Phosphoenolpyruvate. ATP + Oxaloacetate <=> ADP + Phosphoenolpyruvate + CO2 (R00341, EC 4.1.1.49). Catalysed by phosphoenolpyruvate carboxykinase (ATP): RB2501_03670, RB2501_08345.
2) Phosphoenolpyruvate <=> 2-Phospho-D-glycerate. Reaction R00658 (RB2501_10005), as in step 9 of module M00001.
3) 2-Phospho-D-glycerate <=> 3-Phospho-D-glycerate. Reaction R01518 (RB2501_02575), as in step 8 of module M00001.
4) 3-Phospho-D-glycerate <=> 3-Phospho-D-glyceroyl phosphate. Reaction R01512 (RB2501_06790), as in step 7 of module M00001.
5) 3-Phospho-D-glyceroyl phosphate <=> D-Glyceraldehyde 3-phosphate. Reaction R01061 (RB2501_02430, RB2501_13239, RB2501_16139), as in step 6 of module M00001.
6) D-Glyceraldehyde 3-phosphate <=> Glycerone phosphate. Reaction R01015 (RB2501_10617), as in step 5 of module M00001.
7) Glycerone phosphate + D-Glyceraldehyde 3-phosphate <=> D-Fructose 1,6-bisphosphate. Reaction R01068 (RB2501_02710, RB2501_04805), as in step 4 of module M00001.
8) D-Fructose 1,6-bisphosphate <=> D-Fructose 6-phosphate. D-Fructose 1,6-bisphosphate + H2O <=> D-Fructose 6-phosphate + Orthophosphate (R00762, EC 3.1.3.11). Catalysed by fructose-1,6-bisphosphatase I: RB2501_05085.

## Tryptophan biosynthesis, chorismate => tryptophan (module M00023, complete in this genome)
1) Chorismate <=> Anthranilate. Chorismate + Ammonia <=> Anthranilate + Pyruvate + H2O (R00985, EC 4.1.3.27). Catalysed by anthranilate synthase component I: RB2501_02195; anthranilate synthase component II: RB2501_02200. Alternatively: Chorismate + L-Glutamine <=> Anthranilate + Pyruvate + L-Glutamate (R00986, EC 4.1.3.27). Catalysed by anthranilate synthase component I: RB2501_02195; anthranilate synthase component II: RB2501_02200.
2) Anthranilate <=> N-(5-Phospho-D-ribosyl)anthranilate. N-(5-Phospho-D-ribosyl)anthranilate + Diphosphate <=> Anthranilate + 5-Phospho-alpha-D-ribose 1-diphosphate (R01073, EC 2.4.2.18). Catalysed by anthranilate phosphoribosyltransferase: RB2501_02205.
3) N-(5-Phospho-D-ribosyl)anthranilate <=> 1-(2-Carboxyphenylamino)-1-deoxy-D-ribulose 5-phosphate (R03509, EC 5.3.1.24). Catalysed by phosphoribosylanthranilate isomerase: RB2501_02215.
4) 1-(2-Carboxyphenylamino)-1-deoxy-D-ribulose 5-phosphate <=> Indoleglycerol phosphate. 1-(2-Carboxyphenylamino)-1-deoxy-D-ribulose 5-phosphate <=> Indoleglycerol phosphate + CO2 + H2O (R03508, EC 4.1.1.48). Catalysed by indole-3-glycerol phosphate synthase: RB2501_02210.
5) Indoleglycerol phosphate <=> L-Tryptophan. L-Serine + Indoleglycerol phosphate <=> L-Tryptophan + D-Glyceraldehyde 3-phosphate + H2O (R02722, EC 4.2.1.20). Catalysed by tryptophan synthase alpha chain: RB2501_02225; tryptophan synthase beta chain: RB2501_02220.

## Threonine biosynthesis, aspartate => homoserine => threonine (module M00018, complete in this genome)
1) L-Aspartate <=> 4-Phospho-L-aspartate. Reaction R00480 (RB2501_05075, RB2501_03150, RB2501_12949), as in step 1 of module M00527.
2) 4-Phospho-L-aspartate <=> L-Aspartate 4-semialdehyde. Reaction R02291 (RB2501_07390), as in step 2 of module M00527.
3) L-Aspartate 4-semialdehyde <=> L-Homoserine. L-Homoserine + NAD+ <=> L-Aspartate 4-semialdehyde + NADH + H+ (R01773, EC 1.1.1.3). Catalysed by bifunctional aspartokinase / homoserine dehydrogenase 1: RB2501_03150, RB2501_12949. Alternatively: L-Homoserine + NADP+ <=> L-Aspartate 4-semialdehyde + NADPH + H+ (R01775, EC 1.1.1.3). Catalysed by bifunctional aspartokinase / homoserine dehydrogenase 1: RB2501_03150, RB2501_12949.
4) L-Homoserine <=> O-Phospho-L-homoserine. ATP + L-Homoserine <=> ADP + O-Phospho-L-homoserine (R01771, EC 2.7.1.39). Catalysed by homoserine kinase: RB2501_12944.
5) O-Phospho-L-homoserine <=> L-Threonine. O-Phospho-L-homoserine + H2O <=> L-Threonine + Orthophosphate (R01466, EC 4.2.3.1). Catalysed by threonine synthase: RB2501_12939.

## Lycopene biosynthesis, geranylgeranyl-PP => lycopene (module M00097, complete in this genome)
1) Geranylgeranyl diphosphate <=> Prephytoene diphosphate. 2 Geranylgeranyl diphosphate <=> Diphosphate + Prephytoene diphosphate (R02065, EC 2.5.1.32). Catalysed by 15-cis-phytoene synthase: RB2501_11842.
2) Prephytoene diphosphate <=> 15-cis-Phytoene. Prephytoene diphosphate <=> Diphosphate + 15-cis-Phytoene (R04218, EC 2.5.1.32). Catalysed by 15-cis-phytoene synthase: RB2501_11842.
3) 15-cis-Phytoene <=> 15,9'-dicis-Phytofluene. Reaction R09653. No gene is listed for this step.
4) 15,9'-dicis-Phytofluene <=> 9,15,9'-tricis-zeta-Carotene. Reaction R09654. No gene is listed for this step.
5) 9,15,9'-tricis-zeta-Carotene <=> 9,9'-dicis-zeta-Carotene. Reaction R09655. No gene is listed for this step.
6) 9,9'-dicis-zeta-Carotene <=> 7,9,9'-tricis-Neurosporene. Reaction R09656. No gene is listed for this step.
7) 7,9,9'-tricis-Neurosporene <=> 7,9,7',9'-tetracis-Lycopene. Reaction R09658. No gene is listed for this step.
8) 7,9,7',9'-tetracis-Lycopene <=> Lycopene. Reaction R07512. No gene is listed for this step.
9) From the product of step 2: 15-cis-Phytoene <=> all-trans-Phytofluene. 15-cis-Phytoene + Acceptor <=> all-trans-Phytofluene + Reduced acceptor (R09692, EC 1.3.99.28, 1.3.99.29, 1.3.99.31). Catalysed by phytoene desaturase: RB2501_11847.
10) all-trans-Phytofluene <=> all-trans-zeta-Carotene. all-trans-Phytofluene + Acceptor <=> all-trans-zeta-Carotene + Reduced acceptor (R04787, EC 1.3.99.28, 1.3.99.29, 1.3.99.31). Catalysed by phytoene desaturase: RB2501_11847.
11) all-trans-zeta-Carotene <=> all-trans-Neurosporene. all-trans-zeta-Carotene + Reduced acceptor + Oxygen <=> all-trans-Neurosporene + 2 H2O + Acceptor (R04798, EC 1.3.99.26, 1.3.99.28, 1.3.99.31). Catalysed by phytoene desaturase: RB2501_11847.
12) all-trans-Neurosporene <=> Lycopene. all-trans-Neurosporene + Reduced acceptor + Oxygen <=> Lycopene + Acceptor + 2 H2O (R04800, EC 1.3.99.26, 1.3.99.31). Catalysed by phytoene desaturase: RB2501_11847.

## Guanine ribonucleotide biosynthesis, IMP => GDP,GTP (module M00050, complete in this genome)
1) IMP <=> Xanthosine 5'-phosphate. IMP + NAD+ + H2O <=> Xanthosine 5'-phosphate + NADH + H+ (R01130, EC 1.1.1.205). Catalysed by IMP dehydrogenase: RB2501_11357.
2) Xanthosine 5'-phosphate <=> GMP. ATP + Xanthosine 5'-phosphate + Ammonia <=> AMP + Diphosphate + GMP (R01230, EC 6.3.5.2). Catalysed by GMP synthase (glutamine-hydrolysing): RB2501_12502. Alternatively: ATP + Xanthosine 5'-phosphate + L-Glutamine + H2O <=> AMP + Diphosphate + GMP + L-Glutamate (R01231, EC 6.3.5.2). Catalysed by GMP synthase (glutamine-hydrolysing): RB2501_12502.
3) GMP <=> GDP. ATP + GMP <=> ADP + GDP (R00332, EC 2.7.4.8). Catalysed by guanylate kinase: RB2501_05680.
4) GDP <=> GTP. ATP + GDP <=> ADP + GTP (R00330, EC 2.7.4.6). Catalysed by nucleoside-diphosphate kinase: RB2501_01705.

## Pyrimidine ribonucleotide biosynthesis, UMP => UDP/UTP,CDP/CTP (module M00052, complete in this genome)
1) UMP <=> UDP. ATP + UMP <=> ADP + UDP (R00158, EC 2.7.4.22). Catalysed by uridylate kinase: RB2501_03830.
2) UDP <=> UTP. ATP + UDP <=> ADP + UTP (R00156, EC 2.7.4.6). Catalysed by nucleoside-diphosphate kinase: RB2501_01705.
3) UTP <=> CTP. ATP + UTP + Ammonia <=> ADP + Orthophosphate + CTP (R00571, EC 6.3.4.2). Catalysed by CTP synthase: RB2501_12532. Alternatively: ATP + UTP + L-Glutamine + H2O <=> ADP + Orthophosphate + CTP + L-Glutamate (R00573, EC 6.3.4.2). Catalysed by CTP synthase: RB2501_12532.
4) CTP <=> CDP. ATP + CDP <=> ADP + CTP (R00570, EC 2.7.4.6). Catalysed by nucleoside-diphosphate kinase: RB2501_01705.

## Coenzyme A biosynthesis, pantothenate => CoA (module M00120, complete in this genome)
1) Pantothenate <=> D-4'-Phosphopantothenate. ATP + Pantothenate <=> ADP + D-4'-Phosphopantothenate (R03018, EC 2.7.1.33). Catalysed by type III pantothenate kinase: RB2501_08820.
2) D-4'-Phosphopantothenate <=> (R)-4'-Phosphopantothenoyl-L-cysteine. CTP + D-4'-Phosphopantothenate + L-Cysteine <=> CMP + Diphosphate + (R)-4'-Phosphopantothenoyl-L-cysteine (R04231, EC 6.3.2.5). Catalysed by phosphopantothenoylcysteine decarboxylase / phosphopantothenate---cysteine ligase: RB2501_16019.
3) (R)-4'-Phosphopantothenoyl-L-cysteine <=> Pantetheine 4'-phosphate. (R)-4'-Phosphopantothenoyl-L-cysteine <=> Pantetheine 4'-phosphate + CO2 (R03269, EC 4.1.1.36). Catalysed by phosphopantothenoylcysteine decarboxylase / phosphopantothenate---cysteine ligase: RB2501_16019.
4) Pantetheine 4'-phosphate <=> Dephospho-CoA. ATP + Pantetheine 4'-phosphate <=> Diphosphate + Dephospho-CoA (R03035, EC 2.7.7.3). Catalysed by pantetheine-phosphate adenylyltransferase: RB2501_02275.
5) Dephospho-CoA <=> CoA. ATP + Dephospho-CoA <=> ADP + CoA (R00130, EC 2.7.1.24). Catalysed by dephospho-CoA kinase: RB2501_15989.

## Biotin biosynthesis, pimeloyl-ACP/CoA => biotin (module M00123, complete in this genome)
1) Pimeloyl-[acyl-carrier protein] <=> 8-Amino-7-oxononanoate. Pimeloyl-[acyl-carrier protein] + L-Alanine <=> 8-Amino-7-oxononanoate + Acyl-carrier protein + CO2 (R10124, EC 2.3.1.47). Catalysed by 8-amino-7-oxononanoate synthase: RB2501_00771, RB2501_08010.
2) New starting compound: Pimeloyl-CoA <=> 8-Amino-7-oxononanoate. Pimeloyl-CoA + L-Alanine <=> 8-Amino-7-oxononanoate + CoA + CO2 (R03210, EC 2.3.1.47). Catalysed by 8-amino-7-oxononanoate synthase: RB2501_00771, RB2501_08010.
3) 8-Amino-7-oxononanoate <=> 7,8-Diaminononanoate. S-Adenosyl-L-methionine + 8-Amino-7-oxononanoate <=> S-Adenosyl-4-methylthio-2-oxobutanoate + 7,8-Diaminononanoate (R03231, EC 2.6.1.62). Catalysed by adenosylmethionine---8-amino-7-oxononanoate aminotransferase: RB2501_08030.
4) 7,8-Diaminononanoate <=> Dethiobiotin. ATP + 7,8-Diaminononanoate + CO2 <=> ADP + Orthophosphate + Dethiobiotin (R03182, EC 6.3.3.3). Catalysed by dethiobiotin synthetase: RB2501_08020.
5) Dethiobiotin <=> Biotin. Dethiobiotin + Sulfur donor + 2 S-Adenosyl-L-methionine + 2 e- + 2 H+ <=> Biotin + 2 L-Methionine + 2 5'-Deoxyadenosine (R01078, EC 2.8.1.6). Catalysed by biotin synthase: RB2501_08040.

## Assimilatory sulfate reduction, sulfate => H2S (module M00176, complete in this genome)
1) Sulfate <=> Adenylyl sulfate. ATP + Sulfate <=> Diphosphate + Adenylyl sulfate (R00529, EC 2.7.7.4). Catalysed by sulfate adenylyltransferase subunit 1: RB2501_13294; sulfate adenylyltransferase subunit 2: RB2501_13299.
2) Adenylyl sulfate <=> 3'-Phosphoadenylyl sulfate. ATP + Adenylyl sulfate <=> ADP + 3'-Phosphoadenylyl sulfate (R00509, EC 2.7.1.25). Catalysed by adenylylsulfate kinase: RB2501_13304.
3) 3'-Phosphoadenylyl sulfate <=> Sulfite. Thioredoxin + 3'-Phosphoadenylyl sulfate <=> Thioredoxin disulfide + Sulfite + Adenosine 3',5'-bisphosphate (R02021, EC 1.8.4.8). Catalysed by phosphoadenosine phosphosulfate reductase: RB2501_03135.
4) Sulfite <=> Hydrogen sulfide. Hydrogen sulfide + 3 NADP+ + 3 H2O <=> Sulfite + 3 NADPH + 3 H+ (R00858, EC 1.8.1.2). Catalysed by sulfite reductase (NADPH) flavoprotein alpha-component: RB2501_09455. Alternatively: Hydrogen sulfide + 6 Oxidized ferredoxin + 3 H2O <=> Sulfite + 6 Reduced ferredoxin + 6 H+ (R00859, EC 1.8.7.1). Catalysed by sulfite reductase (ferredoxin): RB2501_03130.

## Adenine ribonucleotide biosynthesis, IMP => ADP,ATP (module M00049, complete in this genome)
1) IMP <=> N6-(1,2-Dicarboxyethyl)-AMP. GTP + IMP + L-Aspartate <=> GDP + Orthophosphate + N6-(1,2-Dicarboxyethyl)-AMP (R01135, EC 6.3.4.4). Catalysed by adenylosuccinate synthase: RB2501_01785.
2) N6-(1,2-Dicarboxyethyl)-AMP <=> AMP. N6-(1,2-Dicarboxyethyl)-AMP <=> Fumarate + AMP (R01083, EC 4.3.2.2). Catalysed by adenylosuccinate lyase: RB2501_00171.
3) AMP <=> ADP. ATP + AMP <=> 2 ADP (R00127, EC 2.7.4.3). Catalysed by adenylate kinase: RB2501_09745.
4) ADP <=> ATP. ATP + NDP <=> ADP + Nucleoside triphosphate (R00331, EC 2.7.4.6). Catalysed by nucleoside-diphosphate kinase: RB2501_01705.

## CMP-KDO biosynthesis, ribulose-5P => CMP-KDO (module M00063, complete in this genome)
1) D-Ribulose 5-phosphate <=> D-Arabinose 5-phosphate. D-Arabinose 5-phosphate <=> D-Ribulose 5-phosphate (R01530, EC 5.3.1.13). Catalysed by arabinose-5-phosphate isomerase: RB2501_11722.
2) D-Arabinose 5-phosphate <=> 3-Deoxy-D-manno-octulosonate 8-phosphate. 3-Deoxy-D-manno-octulosonate 8-phosphate + Orthophosphate <=> Phosphoenolpyruvate + D-Arabinose 5-phosphate + H2O (R03254, EC 2.5.1.55). Catalysed by 2-dehydro-3-deoxyphosphooctonate aldolase (KDO 8-P synthase): RB2501_10387.
3) 3-Deoxy-D-manno-octulosonate 8-phosphate <=> 3-Deoxy-D-manno-octulosonate. 3-Deoxy-D-manno-octulosonate 8-phosphate + H2O <=> 3-Deoxy-D-manno-octulosonate + Orthophosphate (R03350, EC 3.1.3.45). Catalysed by 3-deoxy-D-manno-octulosonate 8-phosphate phosphatase (KDO 8-P phosphatase): RB2501_13764.
4) 3-Deoxy-D-manno-octulosonate <=> CMP-3-deoxy-D-manno-octulosonate. CTP + 3-Deoxy-D-manno-octulosonate <=> Diphosphate + CMP-3-deoxy-D-manno-octulosonate (R03351, EC 2.7.7.38). Catalysed by 3-deoxy-manno-octulosonate cytidylyltransferase (CMP-KDO synthetase): RB2501_12879.

## Histidine degradation, histidine => N-formiminoglutamate => glutamate (module M00045, complete in this genome)
1) L-Histidine <=> Urocanate. L-Histidine <=> Urocanate + Ammonia (R01168, EC 4.3.1.3). Catalysed by histidine ammonia-lyase: RB2501_04105.
2) Urocanate <=> 4-Imidazolone-5-propanoate. 4-Imidazolone-5-propanoate <=> Urocanate + H2O (R02914, EC 4.2.1.49). Catalysed by urocanate hydratase: RB2501_04115.
3) 4-Imidazolone-5-propanoate <=> N-Formimino-L-glutamate. 4-Imidazolone-5-propanoate + H2O <=> N-Formimino-L-glutamate (R02288, EC 3.5.2.7). Catalysed by imidazolonepropionase: RB2501_04110.
4) N-Formimino-L-glutamate <=> N-Formyl-L-glutamate. Reaction R02286. No gene is listed for this step.
5) N-Formyl-L-glutamate <=> L-Glutamate. Reaction R00525. No gene is listed for this step.
  Alternative to steps 4-5: N-Formimino-L-glutamate <=> L-Glutamate. N-Formimino-L-glutamate + H2O <=> L-Glutamate + Formamide (R02285, EC 3.5.3.8). Catalysed by formiminoglutamase: RB2501_04120.

## Isoleucine biosynthesis, pyruvate => 2-oxobutanoate (module M00535, complete in this genome)
1) Pyruvate <=> (R)-2-Methylmalate. Acetyl-CoA + Pyruvate + H2O <=> (R)-2-Methylmalate + CoA (R07399, EC 2.3.3.21). Catalysed by (R)-citramalate synthase: RB2501_14444.
2) (R)-2-Methylmalate <=> 2-Methylmaleate. (R)-2-Methylmalate <=> 2-Methylmaleate + H2O (R03896, EC 4.2.1.35). Catalysed by 3-isopropylmalate/(R)-2-methylmalate dehydratase large subunit: RB2501_14454; 3-isopropylmalate/(R)-2-methylmalate dehydratase small subunit: RB2501_14449.
3) 2-Methylmaleate <=> D-erythro-3-Methylmalate. 2-Methylmaleate + H2O <=> D-erythro-3-Methylmalate (R03898, EC 4.2.1.35). Catalysed by 3-isopropylmalate/(R)-2-methylmalate dehydratase large subunit: RB2501_14454; 3-isopropylmalate/(R)-2-methylmalate dehydratase small subunit: RB2501_14449.
4) D-erythro-3-Methylmalate <=> 2-Oxobutanoate. 2-Oxobutanoate + CO2 + NADH + H+ <=> D-erythro-3-Methylmalate + NAD+ (R00994, EC 1.1.1.85). Catalysed by 3-isopropylmalate dehydrogenase: RB2501_15804.

## Glycine cleavage system (module M00621, complete in this genome)
1) Glycine + Lipoylprotein <=> [Protein]-S8-aminomethyldihydrolipoyllysine + CO2 (R03425, EC 1.4.4.2). Catalysed by glycine cleavage system P protein (glycine dehydrogenase): RB2501_09705.
2) [Protein]-S8-aminomethyldihydrolipoyllysine + Tetrahydrofolate <=> Dihydrolipoylprotein + 5,10-Methylenetetrahydrofolate + Ammonia (R04125, EC 2.1.2.10). Catalysed by glycine cleavage system T protein (aminomethyltransferase): RB2501_12934.
3) Dihydrolipoylprotein <=> Lipoylprotein. Dihydrolipoylprotein + NAD+ <=> Lipoylprotein + NADH + H+ (R03815, EC 1.8.1.4). Catalysed by dihydrolipoyl dehydrogenase: RB2501_12642, RB2501_14314.
4) From the substrate of step 2: Glycine + Tetrahydrofolate <=> Ammonia + 5,10-Methylenetetrahydrofolate. Glycine + Tetrahydrofolate + NAD+ <=> 5,10-Methylenetetrahydrofolate + Ammonia + CO2 + NADH + H+ (R01221, EC 1.4.1.27). Catalysed by glycine cleavage system P protein (glycine dehydrogenase): RB2501_09705; dihydrolipoyl dehydrogenase: RB2501_12642, RB2501_14314; glycine cleavage system T protein (aminomethyltransferase): RB2501_12934; glycine cleavage system H protein: RB2501_03610.

## Leucine biosynthesis, 2-oxoisovalerate => 2-oxoisocaproate (module M00432, complete in this genome)
1) 3-Methyl-2-oxobutanoic acid + Acetyl-CoA <=> alpha-Isopropylmalate. alpha-Isopropylmalate + CoA <=> Acetyl-CoA + 3-Methyl-2-oxobutanoic acid + H2O (R01213, EC 2.3.3.13). Catalysed by 2-isopropylmalate synthase: RB2501_15799.
2) alpha-Isopropylmalate => (2R,3S)-3-Isopropylmalate. alpha-Isopropylmalate <=> 2-Isopropylmaleate + H2O (R03968, EC 4.2.1.33). Catalysed by 3-isopropylmalate/(R)-2-methylmalate dehydratase large subunit: RB2501_14454; 3-isopropylmalate/(R)-2-methylmalate dehydratase small subunit: RB2501_14449. Then: (2R,3S)-3-Isopropylmalate <=> 2-Isopropylmaleate + H2O (R04001, EC 4.2.1.33). Catalysed by 3-isopropylmalate/(R)-2-methylmalate dehydratase large subunit: RB2501_14454; 3-isopropylmalate/(R)-2-methylmalate dehydratase small subunit: RB2501_14449.
3) (2R,3S)-3-Isopropylmalate <=> 4-Methyl-2-oxopentanoate. (2R,3S)-3-Isopropylmalate + NAD+ <=> (2S)-2-Isopropyl-3-oxosuccinate + NADH + H+ (R04426, EC 1.1.1.85). Catalysed by 3-isopropylmalate dehydrogenase: RB2501_15804. Then: 4-Methyl-2-oxopentanoate + CO2 <=> (2S)-2-Isopropyl-3-oxosuccinate (R01652). Non-enzymatic.

## Fatty acid biosynthesis, initiation (module M00082, complete in this genome)
1) Acetyl-CoA <=> Malonyl-CoA. ATP + Acetyl-CoA + HCO3- <=> ADP + Orthophosphate + Malonyl-CoA (R00742, EC 6.4.1.2). Catalysed by acetyl-CoA carboxylase, biotin carboxylase subunit: RB2501_07370; acetyl-CoA carboxylase carboxyl transferase subunit alpha: RB2501_12367; acetyl-CoA carboxylase carboxyl transferase subunit beta: RB2501_02715; acetyl-CoA carboxylase biotin carboxyl carrier protein: RB2501_07365.
2) Malonyl-CoA <=> Malonyl-[acyl-carrier protein]. Malonyl-CoA + Acyl-carrier protein <=> CoA + Malonyl-[acyl-carrier protein] (R01626, EC 2.3.1.39). Catalysed by [acyl-carrier-protein] S-malonyltransferase: RB2501_03430.
3) From the substrate of step 1: Acetyl-CoA <=> Acetyl-[acyl-carrier protein]. Reaction R01624. No gene is listed for this step.
4) Acetyl-[acyl-carrier protein] + Malonyl-[acyl-carrier protein] <=> Acetoacetyl-[acp]. Reaction R04355 (RB2501_14734, RB2501_07540), as in step 1 of module M00083.
  Alternative to steps 3-4: Acetyl-CoA + Malonyl-[acyl-carrier protein] <=> Acetoacetyl-[acp]. Acetyl-CoA + Malonyl-[acyl-carrier protein] <=> Acetoacetyl-[acp] + CoA + CO2 (R10707, EC 2.3.1.180). Catalysed by 3-oxoacyl-[acyl-carrier-protein] synthase III: RB2501_01900, RB2501_06125, RB2501_07360.

## dTDP-L-Rha biosynthesis, Glc-1P => dTDP-L-Rha (module M00793, complete in this genome)
1) D-Glucose 1-phosphate <=> dTDP-glucose. dTTP + D-Glucose 1-phosphate <=> Diphosphate + dTDP-glucose (R02328, EC 2.7.7.24). Catalysed by glucose-1-phosphate thymidylyltransferase: RB2501_06730.
2) dTDP-glucose <=> dTDP-4-oxo-6-deoxy-D-glucose. dTDP-glucose <=> dTDP-4-oxo-6-deoxy-D-glucose + H2O (R06513, EC 4.2.1.46). Catalysed by dTDP-glucose 4,6-dehydratase: RB2501_06655, RB2501_06735.
3) dTDP-4-oxo-6-deoxy-D-glucose <=> dTDP-4-dehydro-beta-L-rhamnose (R06514, EC 5.1.3.13). Catalysed by dTDP-4-dehydrorhamnose 3,5-epimerase: RB2501_06725.
4) dTDP-4-dehydro-beta-L-rhamnose <=> dTDP-L-rhamnose. dTDP-L-rhamnose + NADP+ <=> dTDP-4-dehydro-beta-L-rhamnose + NADPH + H+ (R02777, EC 1.1.1.133). Catalysed by dTDP-4-dehydrorhamnose reductase: RB2501_06720.

## Lipoic acid biosynthesis, plants and bacteria, octanoyl-ACP => dihydrolipoyl-E2/H (module M00881, complete in this genome)
1) Octanoyl-[acp] <=> [Lipoyl-carrier protein E2]-N6-octanoyl-L-lysine. Octanoyl-[acp] + Lipoyl-carrier protein E2 <=> [Lipoyl-carrier protein E2]-N6-octanoyl-L-lysine + Acyl-carrier protein (R12427, EC 2.3.1.181). Catalysed by lipoyl(octanoyl) transferase: RB2501_09290.
2) [Lipoyl-carrier protein E2]-N6-octanoyl-L-lysine <=> Enzyme N6-(dihydrolipoyl)lysine. [Lipoyl-carrier protein E2]-N6-octanoyl-L-lysine + [Fe-S] cluster scaffold protein carrying a [4Fe-4S]2+ cluster + 2 S-Adenosyl-L-methionine + 2 Reduced [2Fe-2S] ferredoxin + 8 H+ <=> Enzyme N6-(dihydrolipoyl)lysine + [Fe-S] cluster scaffold protein + 2 Hydrogen sulfide + 4 Fe2+ + 2 L-Methionine + 2 5'-Deoxyadenosine + 2 Oxidized [2Fe-2S] ferredoxin (R12423, EC 2.8.1.8). Catalysed by lipoyl synthase: RB2501_02425.
3) From the substrate of step 1: Octanoyl-[acp] <=> [Glycine cleavage system H]-N6-octanoyl-L-lysine. Octanoyl-[acp] + Glycine cleavage system H <=> [Glycine cleavage system H]-N6-octanoyl-L-lysine + Acyl-carrier protein (R12428, EC 2.3.1.181). Catalysed by lipoyl(octanoyl) transferase: RB2501_09290.
4) [Glycine cleavage system H]-N6-octanoyl-L-lysine <=> Dihydrolipoylprotein. [Glycine cleavage system H]-N6-octanoyl-L-lysine + [Fe-S] cluster scaffold protein carrying a [4Fe-4S]2+ cluster + 2 S-Adenosyl-L-methionine + 2 Reduced [2Fe-2S] ferredoxin + 8 H+ <=> Dihydrolipoylprotein + [Fe-S] cluster scaffold protein + 2 Hydrogen sulfide + 4 Fe2+ + 2 L-Methionine + 2 5'-Deoxyadenosine + 2 Oxidized [2Fe-2S] ferredoxin (R12424, EC 2.8.1.8). Catalysed by lipoyl synthase: RB2501_02425.

## Proline metabolism (module M00972, complete in this genome)
1) L-Ornithine <=> L-Glutamate 5-semialdehyde. L-Ornithine + 2-Oxoglutarate <=> L-Glutamate 5-semialdehyde + L-Glutamate (R00667, EC 2.6.1.13). Catalysed by ornithine--oxo-acid transaminase: RB2501_16159.
2) L-Glutamate 5-semialdehyde <=> (S)-1-Pyrroline-5-carboxylate. L-Glutamate 5-semialdehyde <=> (S)-1-Pyrroline-5-carboxylate + H2O (R03314). Non-enzymatic.
3) (S)-1-Pyrroline-5-carboxylate <=> L-Proline. L-Proline + NAD+ <=> (S)-1-Pyrroline-5-carboxylate + NADH + H+ (R01248, EC 1.5.1.2). Catalysed by pyrroline-5-carboxylate reductase: RB2501_08695, RB2501_13499. Alternatively: L-Proline + NADP+ <=> (S)-1-Pyrroline-5-carboxylate + NADPH + H+ (R01251, EC 1.5.1.2). Catalysed by pyrroline-5-carboxylate reductase: RB2501_08695, RB2501_13499.
4) L-Proline <=> (S)-1-Pyrroline-5-carboxylate. L-Proline + Quinone <=> (S)-1-Pyrroline-5-carboxylate + Hydroquinone (R01253, EC 1.5.5.2). Catalysed by proline dehydrogenase: RB2501_15259.

## Zeaxanthin biosynthesis, lycopene => beta-carotene => zeaxanthin (module M01045, complete in this genome)
1) Lycopene <=> gamma-Carotene (R05341, EC 5.5.1.19). Catalysed by lycopene beta-cyclase: RB2501_05565.
2) gamma-Carotene <=> beta-Carotene (R03824, EC 5.5.1.19). Catalysed by lycopene beta-cyclase: RB2501_05565.
3) beta-Carotene => beta-Cryptoxanthin. beta-Carotene + 2 Reduced ferredoxin + H+ + Oxygen <=> beta-Cryptoxanthin + 2 Oxidized ferredoxin + H2O (R07558, EC 1.14.15.24). Catalysed by beta-carotene 3-hydroxylase: RB2501_11837.
4) beta-Cryptoxanthin => Zeaxanthin. beta-Cryptoxanthin + 2 Reduced ferredoxin + H+ + Oxygen <=> Zeaxanthin + 2 Oxidized ferredoxin + H2O (R07559, EC 1.14.15.24). Catalysed by beta-carotene 3-hydroxylase: RB2501_11837.

## C10-C20 isoprenoid biosynthesis, bacteria (module M00364, complete in this genome)
1) Dimethylallyl diphosphate + Isopentenyl diphosphate <=> Geranyl diphosphate. Dimethylallyl diphosphate + Isopentenyl diphosphate <=> Diphosphate + Geranyl diphosphate (R01658, EC 2.5.1.1). Catalysed by geranylgeranyl diphosphate synthase, type II: RB2501_05570.
2) Geranyl diphosphate + Isopentenyl diphosphate <=> trans,trans-Farnesyl diphosphate. Geranyl diphosphate + Isopentenyl diphosphate <=> Diphosphate + trans,trans-Farnesyl diphosphate (R02003, EC 2.5.1.10). Catalysed by geranylgeranyl diphosphate synthase, type II: RB2501_05570.
3) trans,trans-Farnesyl diphosphate + Isopentenyl diphosphate <=> Geranylgeranyl diphosphate. trans,trans-Farnesyl diphosphate + Isopentenyl diphosphate <=> Diphosphate + Geranylgeranyl diphosphate (R02061, EC 2.5.1.29). Catalysed by geranylgeranyl diphosphate synthase, type II: RB2501_05570.

## Proline biosynthesis, glutamate => proline (module M00015, complete in this genome)
1) L-Glutamate <=> L-Glutamyl 5-phosphate. ATP + L-Glutamate <=> ADP + L-Glutamyl 5-phosphate (R00239, EC 2.7.2.11). Catalysed by glutamate 5-kinase: RB2501_13504.
2) L-Glutamyl 5-phosphate <=> L-Glutamate 5-semialdehyde. L-Glutamate 5-semialdehyde + Orthophosphate + NADP+ <=> L-Glutamyl 5-phosphate + NADPH + H+ (R03313, EC 1.2.1.41). Catalysed by glutamate-5-semialdehyde dehydrogenase: RB2501_13509.
3) L-Glutamate 5-semialdehyde <=> (S)-1-Pyrroline-5-carboxylate. L-Glutamate 5-semialdehyde <=> (S)-1-Pyrroline-5-carboxylate + H2O (R03314). Non-enzymatic.
4) (S)-1-Pyrroline-5-carboxylate <=> L-Proline. Reaction R01251 (RB2501_08695, RB2501_13499), as in step 3 of module M00972.

## Phosphatidylethanolamine (PE) biosynthesis, PA => PS => PE (module M00093, complete in this genome)
1) Phosphatidate <=> CDP-diacylglycerol. CTP + Phosphatidate <=> Diphosphate + CDP-diacylglycerol (R01799, EC 2.7.7.41). Catalysed by phosphatidate cytidylyltransferase: RB2501_02330.
2) CDP-diacylglycerol <=> Phosphatidylserine. CDP-diacylglycerol + L-Serine <=> CMP + Phosphatidylserine (R01800, EC 2.7.8.8). Catalysed by CDP-diacylglycerol---serine O-phosphatidyltransferase: RB2501_11702.
3) Phosphatidylserine <=> Phosphatidylethanolamine. Phosphatidylserine <=> Phosphatidylethanolamine + CO2 (R02055, EC 4.1.1.65). Catalysed by phosphatidylserine decarboxylase: RB2501_02335.

## GDP-Man biosynthesis, Fru-6P => GDP-Man (module M01000, complete in this genome)
1) D-Fructose 6-phosphate <=> D-Mannose 6-phosphate. D-Mannose 6-phosphate <=> D-Fructose 6-phosphate (R00772, EC 5.3.1.8). Catalysed by mannose-6-phosphate isomerase: RB2501_02000.
2) D-Mannose 6-phosphate <=> D-Mannose 1-phosphate (R01818, EC 5.4.2.8). Catalysed by phosphomannomutase: RB2501_14589.
3) D-Mannose 1-phosphate <=> GDP-mannose. GTP + D-Mannose 1-phosphate <=> Diphosphate + GDP-mannose (R00885, EC 2.7.7.13). Catalysed by mannose-1-phosphate guanylyltransferase: RB2501_09670.

## Cysteine biosynthesis, homocysteine + serine => cysteine (module M00338, complete in this genome)
1) L-Serine + L-Homocysteine <=> L-Cystathionine. L-Serine + L-Homocysteine <=> L-Cystathionine + H2O (R01290, EC 4.2.1.22). Catalysed by cystathionine beta-synthase: RB2501_10222, RB2501_15549.
2) L-Cystathionine <=> L-Cysteine. L-Cystathionine + H2O <=> L-Cysteine + Ammonia + 2-Oxobutanoate (R01001, EC 4.4.1.1). Catalysed by cystathionine gamma-lyase: RB2501_07775.

## Phosphate acetyltransferase-acetate kinase pathway, acetyl-CoA => acetate (module M00579, complete in this genome)
1) Acetyl-CoA <=> Acetyl phosphate. Acetyl-CoA + Orthophosphate <=> CoA + Acetyl phosphate (R00230, EC 2.3.1.8). Catalysed by phosphate acetyltransferase: RB2501_09605.
2) Acetyl phosphate <=> Acetate. ATP + Acetate <=> ADP + Acetyl phosphate (R00315, EC 2.7.2.1). Catalysed by acetate kinase: RB2501_09610.

## CAM (Crassulacean acid metabolism), light (module M00169, complete in this genome)
1) (S)-Malate <=> Pyruvate + CO2. (S)-Malate + NADP+ <=> Pyruvate + CO2 + NADPH + H+ (R00216, EC 1.1.1.40). Catalysed by malate dehydrogenase (oxaloacetate-decarboxylating)(NADP+): RB2501_03625.
2) Pyruvate <=> Phosphoenolpyruvate. ATP + Pyruvate + Orthophosphate <=> AMP + Phosphoenolpyruvate + Diphosphate (R00206, EC 2.7.9.1). Catalysed by pyruvate, orthophosphate dikinase: RB2501_13514.

## GDP-L-Fuc biosynthesis, GDP-Man => GDP-L-Fuc (module M01016, complete in this genome)
1) GDP-mannose <=> GDP-4-dehydro-6-deoxy-D-mannose. GDP-mannose <=> GDP-4-dehydro-6-deoxy-D-mannose + H2O (R00888, EC 4.2.1.47). Catalysed by GDPmannose 4,6-dehydratase: RB2501_01146, RB2501_06715.
2) GDP-4-dehydro-6-deoxy-D-mannose <=> GDP-L-fucose. GDP-L-fucose + NADP+ <=> GDP-4-dehydro-6-deoxy-D-mannose + NADPH + H+ (R05692, EC 1.1.1.271). Catalysed by GDP-L-fucose synthase: RB2501_01151, RB2501_06710.

## UDP-GlcA/GalA biosynthesis, UDP-Glc => UDP-GlcA => UDP-GalA (module M00999, complete in this genome)
1) UDP-glucose <=> UDP-glucuronate. UDP-glucose + H2O + 2 NAD+ <=> UDP-glucuronate + 2 NADH + 2 H+ (R00286, EC 1.1.1.22). Catalysed by UDPglucose 6-dehydrogenase: RB2501_06660.
2) UDP-glucuronate <=> UDP-D-galacturonate (R01385, EC 5.1.3.6). Catalysed by UDP-glucuronate 4-epimerase: RB2501_13454.

## beta-Oxidation (module M00087, partly present)
1) Palmitoyl-CoA <=> trans-Hexadec-2-enoyl-CoA. Palmitoyl-CoA + FAD <=> trans-Hexadec-2-enoyl-CoA + FADH2 (R01279, EC 1.3.3.6). Catalysed by acyl-CoA oxidase: RB2501_03675.
2) trans-Hexadec-2-enoyl-CoA <=> (S)-3-Hydroxyhexadecanoyl-CoA. Reaction R04738. No gene is listed for this step.
3) (S)-3-Hydroxyhexadecanoyl-CoA <=> 3-Oxopalmitoyl-CoA. (S)-3-Hydroxyhexadecanoyl-CoA + NAD+ <=> 3-Oxopalmitoyl-CoA + NADH + H+ (R04737, EC 1.1.1.35). Catalysed by 3-hydroxyacyl-CoA dehydrogenase: RB2501_00411.
4) 3-Oxopalmitoyl-CoA <=> Tetradecanoyl-CoA + Acetyl-CoA. Tetradecanoyl-CoA + Acetyl-CoA <=> CoA + 3-Oxopalmitoyl-CoA (R03991, EC 2.3.1.16). Catalysed by acetyl-CoA acyltransferase: RB2501_00421.
5) Tetradecanoyl-CoA <=> trans-Tetradec-2-enoyl-CoA. Tetradecanoyl-CoA + FAD <=> trans-Tetradec-2-enoyl-CoA + FADH2 (R03990, EC 1.3.3.6). Catalysed by acyl-CoA oxidase: RB2501_03675.
6) trans-Tetradec-2-enoyl-CoA <=> (S)-3-Hydroxytetradecanoyl-CoA. Reaction R04740. No gene is listed for this step.
7) (S)-3-Hydroxytetradecanoyl-CoA <=> 3-Oxotetradecanoyl-CoA. (S)-3-Hydroxytetradecanoyl-CoA + NAD+ <=> 3-Oxotetradecanoyl-CoA + NADH (R04739, EC 1.1.1.35). Catalysed by 3-hydroxyacyl-CoA dehydrogenase: RB2501_00411.
8) 3-Oxotetradecanoyl-CoA <=> Lauroyl-CoA + Acetyl-CoA. Lauroyl-CoA + Acetyl-CoA <=> CoA + 3-Oxotetradecanoyl-CoA (R03858, EC 2.3.1.16). Catalysed by acetyl-CoA acyltransferase: RB2501_00421.
9) Lauroyl-CoA <=> 2-trans-Dodecenoyl-CoA. Lauroyl-CoA + FAD <=> 2-trans-Dodecenoyl-CoA + FADH2 (R03857, EC 1.3.3.6). Catalysed by acyl-CoA oxidase: RB2501_03675.
10) 2-trans-Dodecenoyl-CoA <=> (S)-3-Hydroxydodecanoyl-CoA. Reaction R04170. No gene is listed for this step.
11) (S)-3-Hydroxydodecanoyl-CoA <=> 3-Oxododecanoyl-CoA. (S)-3-Hydroxydodecanoyl-CoA + NAD+ <=> 3-Oxododecanoyl-CoA + NADH + H+ (R04741, EC 1.1.1.35). Catalysed by 3-hydroxyacyl-CoA dehydrogenase: RB2501_00411.
12) 3-Oxododecanoyl-CoA <=> Decanoyl-CoA + Acetyl-CoA. Decanoyl-CoA + Acetyl-CoA <=> CoA + 3-Oxododecanoyl-CoA (R04742, EC 2.3.1.16). Catalysed by acetyl-CoA acyltransferase: RB2501_00421.
13) Decanoyl-CoA <=> trans-Dec-2-enoyl-CoA. Decanoyl-CoA + FAD <=> trans-Dec-2-enoyl-CoA + FADH2 (R04754, EC 1.3.3.6). Catalysed by acyl-CoA oxidase: RB2501_03675.
14) trans-Dec-2-enoyl-CoA <=> (S)-Hydroxydecanoyl-CoA. Reaction R04744. No gene is listed for this step.
15) (S)-Hydroxydecanoyl-CoA <=> 3-Oxodecanoyl-CoA. (S)-Hydroxydecanoyl-CoA + NAD+ <=> 3-Oxodecanoyl-CoA + NADH + H+ (R04743, EC 1.1.1.35). Catalysed by 3-hydroxyacyl-CoA dehydrogenase: RB2501_00411.
16) 3-Oxodecanoyl-CoA <=> Octanoyl-CoA + Acetyl-CoA. Octanoyl-CoA + Acetyl-CoA <=> CoA + 3-Oxodecanoyl-CoA (R03778, EC 2.3.1.16). Catalysed by acetyl-CoA acyltransferase: RB2501_00421.
17) Octanoyl-CoA <=> trans-Oct-2-enoyl-CoA. Octanoyl-CoA + FAD <=> trans-Oct-2-enoyl-CoA + FADH2 (R03777, EC 1.3.3.6). Catalysed by acyl-CoA oxidase: RB2501_03675.
18) trans-Oct-2-enoyl-CoA <=> (S)-3-Hydroxyoctanoyl-CoA. Reaction R04746. No gene is listed for this step.
19) (S)-3-Hydroxyoctanoyl-CoA <=> 3-Oxooctanoyl-CoA. (S)-3-Hydroxyoctanoyl-CoA + NAD+ <=> 3-Oxooctanoyl-CoA + NADH + H+ (R04745, EC 1.1.1.35). Catalysed by 3-hydroxyacyl-CoA dehydrogenase: RB2501_00411.
20) 3-Oxooctanoyl-CoA <=> Hexanoyl-CoA + Acetyl-CoA. Hexanoyl-CoA + Acetyl-CoA <=> CoA + 3-Oxooctanoyl-CoA (R04747, EC 2.3.1.16). Catalysed by acetyl-CoA acyltransferase: RB2501_00421.
21) Hexanoyl-CoA <=> trans-Hex-2-enoyl-CoA. Hexanoyl-CoA + FAD <=> trans-Hex-2-enoyl-CoA + FADH2 (R04751, EC 1.3.3.6). Catalysed by acyl-CoA oxidase: RB2501_03675.
22) trans-Hex-2-enoyl-CoA <=> (S)-Hydroxyhexanoyl-CoA. Reaction R04749. No gene is listed for this step.
